Pathway: Other glycan degradation - Sulfolobus acidocaldarius DSM 639
KEGG pathway sai00511
Organism: Sulfolobus acidocaldarius DSM 639 (Prokaryotes > Archaea > Thermoproteota > Sulfolobus)
Derived from the reference map by orthology, which does not show that the pathway is active here.
Class: Metabolism > Glycan biosynthesis and metabolism

## Genes
  bgaS (Saci_1849): beta-galactosidase [K01190; EC 3.2.1.23]
